# Cysteine and methionine metabolism - Serratia sp. FGI94
KEGG pathway smaf00270
Organism: Serratia sp. FGI94 (Prokaryotes > Bacteria > Enterobacteria > Serratia)
The steps and any description are KEGG's general ones. This genome's genes are matched to them by orthology.
Class: Metabolism > Amino acid metabolism

## Methionine salvage pathway (module M00034, complete in this genome)
(1) L-Methionine => S-Adenosyl-L-methionine. Orthophosphate + Diphosphate + S-Adenosyl-L-methionine <=> ATP + L-Methionine + H2O (R00177, EC 2.5.1.6). Catalysed by S-adenosylmethionine synthetase: D781_3695.
(2) S-Adenosyl-L-methionine => S-Adenosylmethioninamine. S-Adenosyl-L-methionine + H+ <=> S-Adenosylmethioninamine + CO2 (R00178, EC 4.1.1.50). Catalysed by S-adenosylmethionine decarboxylase: D781_3729.
(3) S-Adenosylmethioninamine => 5'-Methylthioadenosine. S-Adenosylmethioninamine + Putrescine <=> 5'-Methylthioadenosine + Spermidine (R01920, EC 2.5.1.16). Catalysed by spermidine synthase: D781_3728.
(4) 5'-Methylthioadenosine => 5-Methylthio-D-ribose. 5'-Methylthioadenosine + H2O <=> Adenine + 5-Methylthio-D-ribose (R01401, EC 3.2.2.9). Catalysed by adenosylhomocysteine nucleosidase: D781_0740.
(5) 5-Methylthio-D-ribose => S-Methyl-5-thio-D-ribose 1-phosphate. ATP + 5-Methylthio-D-ribose <=> ADP + S-Methyl-5-thio-D-ribose 1-phosphate (R04143, EC 2.7.1.100). Catalysed by 5-methylthioribose kinase: D781_0896.
* Alternative to steps 4-5: 5'-Methylthioadenosine => S-Methyl-5-thio-D-ribose 1-phosphate. 5'-Methylthioadenosine + Orthophosphate <=> Adenine + S-Methyl-5-thio-D-ribose 1-phosphate (R01402, EC 2.4.2.28). Catalysed by purine-nucleoside/S-methyl-5'-thioadenosine phosphorylase / adenosine deaminase: D781_0846.
(6) S-Methyl-5-thio-D-ribose 1-phosphate <=> S-Methyl-5-thio-D-ribulose 1-phosphate (R04420, EC 5.3.1.23). Catalysed by methylthioribose-1-phosphate isomerase: D781_0895.
(7) S-Methyl-5-thio-D-ribulose 1-phosphate => 2,3-Diketo-5-methylthiopentyl-1-phosphate. S-Methyl-5-thio-D-ribulose 1-phosphate <=> 2,3-Diketo-5-methylthiopentyl-1-phosphate + H2O (R07392, EC 4.2.1.109). Catalysed by methylthioribulose-1-phosphate dehydratase: D781_0892.
(8) 2,3-Diketo-5-methylthiopentyl-1-phosphate => 2-Hydroxy-3-keto-5-methylthiopentenyl-1-phosphate. Reaction R07393. No gene is listed for this step.
(9) 2-Hydroxy-3-keto-5-methylthiopentenyl-1-phosphate => 1,2-Dihydroxy-5-(methylthio)pent-1-en-3-one. Reaction R07394. No gene is listed for this step.
* Alternative to steps 8-9: 2,3-Diketo-5-methylthiopentyl-1-phosphate => 1,2-Dihydroxy-5-(methylthio)pent-1-en-3-one. 2,3-Diketo-5-methylthiopentyl-1-phosphate + H2O <=> 1,2-Dihydroxy-5-(methylthio)pent-1-en-3-one + Orthophosphate (R07395, EC 3.1.3.77). Catalysed by enolase-phosphatase E1: D781_0893.
(10) 1,2-Dihydroxy-5-(methylthio)pent-1-en-3-one => 4-Methylthio-2-oxobutanoic acid. 1,2-Dihydroxy-5-(methylthio)pent-1-en-3-one + Oxygen <=> 4-Methylthio-2-oxobutanoic acid + Formate (R07364, EC 1.13.11.54). Catalysed by 1,2-dihydroxy-3-keto-5-methylthiopentene dioxygenase: D781_0894.
(11) 4-Methylthio-2-oxobutanoic acid => L-Methionine. 4-Methylthio-2-oxobutanoic acid + L-Glutamate <=> L-Methionine + 2-Oxoglutarate (R07396, EC 2.6.1.57). Catalysed by aromatic-amino-acid transaminase: D781_4179.

## Cysteine biosynthesis, serine => cysteine (module M00021, complete in this genome)
(1) L-Serine <=> O-Acetyl-L-serine. L-Serine + Acetyl-CoA <=> O-Acetyl-L-serine + CoA (R00586, EC 2.3.1.30). Catalysed by serine O-acetyltransferase: D781_4480.
(2) O-Acetyl-L-serine + Hydrogen sulfide => L-Cysteine. O-Acetyl-L-serine + Hydrogen sulfide <=> L-Cysteine + Acetate (R00897, EC 2.5.1.47). Catalysed by cysteine synthase: D781_3228.

## Cysteine biosynthesis, homocysteine + serine => cysteine (module M00338, complete in this genome)
(1) L-Serine + L-Homocysteine => L-Cystathionine. L-Serine + L-Homocysteine <=> L-Cystathionine + H2O (R01290, EC 4.2.1.22). Catalysed by cystathionine beta-synthase: D781_1541.
(2) L-Cystathionine <=> L-Cysteine. L-Cystathionine + H2O <=> L-Cysteine + Ammonia + 2-Oxobutanoate (R01001, EC 4.4.1.1). Catalysed by cystathionine gamma-lyase: D781_1540.

## Methionine biosynthesis, aspartate => homoserine => methionine (module M00017, partly present)
(1) L-Aspartate => 4-Phospho-L-aspartate. ATP + L-Aspartate <=> ADP + 4-Phospho-L-aspartate (R00480, EC 2.7.2.4). Catalysed by aspartate kinase: D781_4208; bifunctional aspartokinase / homoserine dehydrogenase 1: D781_0633; bifunctional aspartokinase / homoserine dehydrogenase 2: D781_4453.
(2) 4-Phospho-L-aspartate => L-Aspartate 4-semialdehyde. L-Aspartate 4-semialdehyde + Orthophosphate + NADP+ <=> 4-Phospho-L-aspartate + NADPH + H+ (R02291, EC 1.2.1.11). Catalysed by aspartate-semialdehyde dehydrogenase: D781_4361.
(3) L-Aspartate 4-semialdehyde <=> L-Homoserine. L-Homoserine + NAD+ <=> L-Aspartate 4-semialdehyde + NADH + H+ (R01773, EC 1.1.1.3). Catalysed by bifunctional aspartokinase / homoserine dehydrogenase 1: D781_0633; bifunctional aspartokinase / homoserine dehydrogenase 2: D781_4453. Alternatively: L-Homoserine + NADP+ <=> L-Aspartate 4-semialdehyde + NADPH + H+ (R01775, EC 1.1.1.3). Catalysed by bifunctional aspartokinase / homoserine dehydrogenase 1: D781_0633; bifunctional aspartokinase / homoserine dehydrogenase 2: D781_4453.
(4) L-Homoserine <=> O-Succinyl-L-homoserine. Succinyl-CoA + L-Homoserine <=> CoA + O-Succinyl-L-homoserine (R01777, EC 2.3.1.46). Catalysed by homoserine O-succinyltransferase/O-acetyltransferase: D781_4221.
(5) O-Succinyl-L-homoserine => L-Cystathionine. Reaction R03260. No gene is listed for this step.
(6) From the product of step 3: L-Homoserine => O-Phospho-L-homoserine. ATP + L-Homoserine <=> ADP + O-Phospho-L-homoserine (R01771, EC 2.7.1.39). Catalysed by homoserine kinase: D781_0634.
(7) O-Phospho-L-homoserine => L-Cystathionine. Reaction R13363. No gene is listed for this step.
(8) L-Cystathionine => L-Homocysteine. L-Cystathionine + H2O <=> L-Homocysteine + Ammonia + Pyruvate (R01286, EC 4.4.1.13). Catalysed by cysteine-S-conjugate beta-lyase: D781_3975; cysteine-S-conjugate beta-lyase: D781_0060, D781_2376, D781_2534.
(9) L-Homocysteine => L-Methionine. 5-Methyltetrahydrofolate + L-Homocysteine <=> Tetrahydrofolate + L-Methionine (R00946, EC 2.1.1.13). Catalysed by 5-methyltetrahydrofolate--homocysteine methyltransferase: D781_4212. Alternatively: 5-Methyltetrahydropteroyltri-L-glutamate + L-Homocysteine <=> Tetrahydropteroyltri-L-glutamate + L-Methionine (R04405, EC 2.1.1.14). Catalysed by 5-methyltetrahydropteroyltriglutamate--homocysteine methyltransferase: D781_0208, D781_1398.

## Cysteine biosynthesis, methionine => cysteine (module M00609, partly present)
(1) L-Methionine => S-Adenosyl-L-methionine. Reaction R00177 (D781_3695), as in step 1 of module M00034.
(2) S-Adenosyl-L-methionine => S-Adenosyl-L-homocysteine. Reaction R10404. No gene is listed for this step.
(3) S-Adenosyl-L-homocysteine => S-Ribosyl-L-homocysteine. S-Adenosyl-L-homocysteine + H2O <=> S-Ribosyl-L-homocysteine + Adenine (R00194, EC 3.2.2.9). Catalysed by adenosylhomocysteine nucleosidase: D781_0740.
(4) S-Ribosyl-L-homocysteine => L-Homocysteine. S-Ribosyl-L-homocysteine <=> (S)-4,5-Dihydroxypentane-2,3-dione + L-Homocysteine (R01291, EC 4.4.1.21). Catalysed by S-ribosylhomocysteine lyase: D781_0805.
(5) L-Homocysteine => L-Cystathionine. Reaction R10305. No gene is listed for this step.
(6) L-Cystathionine <=> L-Cysteine. Reaction R01001 (D781_1540), as in step 2 of module M00338.

## Further reactions
* L-Methionine => Methanethiol. L-Methionine + H2O <=> Methanethiol + Ammonia + 2-Oxobutanoate (R00654, EC 4.4.1.11). Catalysed by methionine-gamma-lyase: D781_0759.
* 1,2-Dihydroxy-5-(methylthio)pent-1-en-3-one => 3-(Methylthio)propanoate. 1,2-Dihydroxy-5-(methylthio)pent-1-en-3-one + Oxygen <=> 3-(Methylthio)propanoate + Formate + CO (R07363, EC 1.13.11.53). Catalysed by 1,2-dihydroxy-3-keto-5-methylthiopentene dioxygenase: D781_0894.
* L-Homocysteine => L-Methionine. S-Methyl-L-methionine + L-Homocysteine <=> 2 L-Methionine (R11063, EC 2.1.1.10). Catalysed by homocysteine S-methyltransferase: D781_3249.
* L-Homoserine => O-Acetyl-L-homoserine. Acetyl-CoA + L-Homoserine <=> CoA + O-Acetyl-L-homoserine (R01776, EC 2.3.1.31). Catalysed by homoserine O-succinyltransferase/O-acetyltransferase: D781_4221.
* 2-Oxobutanoate <=> (S)-2-Aminobutanoate. (S)-2-Aminobutanoate + 2-Oxoglutarate <=> 2-Oxobutanoate + L-Glutamate (R10991, EC 2.6.1.42). Catalysed by branched-chain amino acid aminotransferase: D781_4416.
* (S)-2-Aminobutanoate => gamma-L-Glutamyl-L-2-aminobutyrate. ATP + L-Glutamate + (S)-2-Aminobutanoate <=> ADP + Orthophosphate + gamma-L-Glutamyl-L-2-aminobutyrate (R10993, EC 6.3.2.2). Catalysed by glutamate---cysteine ligase: D781_0803.
* gamma-L-Glutamyl-L-2-aminobutyrate => Ophthalmate. ATP + gamma-L-Glutamyl-L-2-aminobutyrate + Glycine <=> ADP + Orthophosphate + Ophthalmate (R10994, EC 6.3.2.3). Catalysed by glutathione synthase: D781_3763.
* L-Cysteine <=> Pyruvate. L-Cysteine + H2O <=> Hydrogen sulfide + Pyruvate + Ammonia (R00782, EC 4.4.1.1, 4.4.1.13). Catalysed by cystathionine gamma-lyase: D781_1540; cysteine-S-conjugate beta-lyase: D781_3975; cysteine-S-conjugate beta-lyase: D781_0060, D781_2376, D781_2534.
* 3-Sulfino-L-alanine => 3-Sulfinylpyruvate. 3-Sulfino-L-alanine + 2-Oxoglutarate <=> 3-Sulfinylpyruvate + L-Glutamate (R02619, EC 2.6.1.1). Catalysed by aspartate aminotransferase: D781_1635.
* Mercaptopyruvate => Pyruvate. Mercaptopyruvate + Thioredoxin <=> Hydrogen sulfide + Pyruvate + Thioredoxin disulfide (R03105, EC 2.8.1.2). Catalysed by thiosulfate/3-mercaptopyruvate sulfurtransferase: D781_1335.
* L-Cysteine <=> Mercaptopyruvate. L-Cysteine + 2-Oxoglutarate <=> Mercaptopyruvate + Glutamate (R00896, EC 2.6.1.1). Catalysed by aspartate aminotransferase: D781_1635.
* L-Cysteate <=> 3-Sulfopyruvate. L-Cysteate + 2-Oxoglutarate <=> 3-Sulfopyruvate + L-Glutamate (R02433, EC 2.6.1.1). Catalysed by aspartate aminotransferase: D781_1635.
* L-Cysteine <=> D-Cysteine (R00903, EC 5.1.1.10). Catalysed by amino-acid racemase: D781_3190; amino-acid racemase: D781_4025.
* D-Cysteine => Pyruvate. D-Cysteine + H2O <=> Hydrogen sulfide + Ammonia + Pyruvate (R01874, EC 4.4.1.15). Catalysed by D-cysteine desulfhydrase: D781_2708.
* L-Cystine => Thiocysteine. L-Cystine + H2O <=> Pyruvate + Ammonia + Thiocysteine (R02408, EC 4.4.1.1, 4.4.1.13). Catalysed by cystathionine gamma-lyase: D781_1540; cysteine-S-conjugate beta-lyase: D781_3975; cysteine-S-conjugate beta-lyase: D781_0060, D781_2376, D781_2534.
* L-Serine => Dehydroalanine. L-Serine <=> Dehydroalanine + H2O (R00590, EC 4.3.1.17). Catalysed by L-serine dehydratase: D781_1543, D781_2628, D781_3038.
* O-Phospho-L-serine <=> 3-Phosphonooxypyruvate. O-Phospho-L-serine + 2-Oxoglutarate <=> 3-Phosphonooxypyruvate + L-Glutamate (R04173, EC 2.6.1.52). Catalysed by phosphoserine aminotransferase: D781_1612.
* 3-Phosphonooxypyruvate <=> 3-Phospho-D-glycerate. 3-Phospho-D-glycerate + NAD+ <=> 3-Phosphonooxypyruvate + NADH + H+ (R01513, EC 1.1.1.95). Catalysed by D-3-phosphoglycerate dehydrogenase / 2-oxoglutarate reductase: D781_1529, D781_3661.
* O-Phospho-L-serine => L-Cysteine. O-Phospho-L-serine + Hydrogen sulfide <=> L-Cysteine + Orthophosphate (R07274, EC 2.5.1.47). Catalysed by cysteine synthase: D781_3228.
* O-Acetyl-L-serine => S-Sulfo-L-cysteine. O-Acetyl-L-serine + Thiosulfate <=> S-Sulfo-L-cysteine + Acetate (R03132, EC 2.5.1.144). Catalysed by S-sulfo-L-cysteine synthase (O-acetyl-L-serine-dependent): D781_3234.
* L-Methionine S-oxide => L-Methionine. L-Methionine + Thioredoxin disulfide + H2O <=> L-Methionine S-oxide + Thioredoxin (R02025, EC 1.8.4.14). Catalysed by L-methionine (R)-S-oxide reductase: D781_1936.
* (2R)-3-Sulfolactate <=> 3-Sulfopyruvate. (2R)-3-Sulfolactate + NAD+ <=> 3-Sulfopyruvate + NADH + H+ (R07136, EC 1.1.1.37). Catalysed by malate dehydrogenase: D781_0371.

## Modules complete in this genome
* Cysteine biosynthesis, serine => cysteine (M00021)
* Methionine salvage pathway (M00034)
* Cysteine biosynthesis, homocysteine + serine => cysteine (M00338)
